One subsystem of Phenylobacterium-zucineum (paromita98/RECONSTRUCTION-OF-GENOME-SCALE-METABOLIC-MODEL), a genome-scale metabolic model of Phenylobacterium zucineum: 6 reactions and 4 genes.

- Glycolate + Ubiquinone-8 => Glyoxalate + Ubiquinol-8 in the cytosol. Glycolate oxidase (EC 1.1.99.14), encoded by NC_011144_1_3441906_3440689 and NC_011144_1_3444520_3443075.
- H+ + 2 Glyoxalate => CO2 + Tartronate semialdehyde in the cytosol. glyoxylate carboxy-lyase (dimerizing; tartronate-semialdehyde-forming) (EC 4.1.1.47), encoded by NC_011144_1_2402756_2404294 or NC_011144_1_967256_965562.
- H+ + Tartronate semialdehyde + NADH => NAD + Glycerate in the cytosol. (R)-Glycerate:NAD+ oxidoreductase (EC 1.1.1.60), no gene assigned.
- ATP + Glycerate => H+ + ADP + 2-Phospho-D-glycerate in the cytosol. ATP:(R)-glycerate 2-phosphotransferase (EC 2.7.1.165), no gene assigned.
- H+ + Tartronate semialdehyde + NADPH => NADP + Glycerate in the cytosol. (R)-Glycerate:NADP+ oxidoreductase (EC 1.1.1.60), no gene assigned.
- H+ + FAD + Glycolate => Glyoxalate + FADH2 in the cytosol. Glycolate:(FAD) 2-oxidoreductase (EC 1.1.99.14), encoded by NC_011144_1_3441906_3440689 and NC_011144_1_3444520_3443075.

Subsystem: glycolate and glyoxylate degradation I